One subsystem of Microcystis_aeruginosa_TAIHU98_net_KBase_model (jackmeersman/ComputationalBiologyResearch), a genome-scale metabolic model of Microcystis aeruginosa TAIHU98: 6 reactions and 9 genes.
The model file names no subsystems; reactions are grouped by the subsystem or pathway that their identifiers have in BiGG, VMH, KEGG or MetaCyc, so a group may be only a fragment of its pathway.

- ATP + D-Ribulose5-phosphate <=> ADP + H+ + D-Ribulose 1,5-bisphosphate in the cytosol_0. ATP:D-ribulose-5-phosphate 1-phosphotransferase (EC 2.7.1.19), encoded by kb|g.24499.CDS.4053.
- H2O + CO2 + D-Ribulose 1,5-bisphosphate <=> 2 H+ + 2 3-Phosphoglycerate in the cytosol_0. 3 phospho D glycerate carboxy lyase dimerizing D ribulose 1 5 bisphosphate forming (EC 4.1.1.39), encoded by ((kb|g.24499.CDS.1754)) or ((kb|g.24499.CDS.1434)).
- Sedoheptulose 1,7-bisphosphate <=> Glycerone-phosphate + D-Erythrose4-phosphate in the cytosol_0. Sedoheptulose 1,7-bisphosphate D-glyceraldehyde-3-phosphate-lyase (EC 4.1.2.-, 4.1.2.13), encoded by kb|g.24499.CDS.3138 or kb|g.24499.CDS.3744.
- D-fructose-6-phosphate + Glyceraldehyde3-phosphate <=> D-Xylulose5-phosphate + D-Erythrose4-phosphate in the cytosol_0. D Fructose 6 phosphate D glyceraldehyde 3 phosphate glycolaldehyde transferase (EC 2.2.1.1), encoded by kb|g.24499.CDS.2792 or kb|g.24499.CDS.2490.
- H2O + Sedoheptulose 1,7-bisphosphate => Phosphate + Sedoheptulose7-phosphate in the cytosol_0. Sedoheptulose 1,7-bisphosphate 1-phosphohydrolase (EC 3.1.3.11, 3.1.3.37), encoded by kb|g.24499.CDS.4195.
- Phosphate + D-fructose-6-phosphate => H2O + Acetylphosphate + D-Erythrose4-phosphate in the cytosol_0. D fructose 6 phosphate D erythrose 4 phosphate lyase adding phosphate acetyl phosphate forming (EC 4.1.2.22), encoded by kb|g.24499.CDS.5229.

Genes: kb|g.24499.CDS.4053, kb|g.24499.CDS.3138, kb|g.24499.CDS.3744, kb|g.24499.CDS.4195, kb|g.24499.CDS.1754, kb|g.24499.CDS.1434, kb|g.24499.CDS.5229, kb|g.24499.CDS.2792, kb|g.24499.CDS.2490

Subsystem: Carbon fixation in photosynthetic organisms